The Consensus Genome-Scale Metabolic Model of Yeast (hongzhonglu/digital_cell_course): Cysteine and methionine metabolism
Organism: Saccharomyces cerevisiae S288C
24 reactions and 27 genes.

- 5'-S-methyl-5'-thioadenosine + phosphate -> adenine + S-methyl-5-thio-alpha-D-ribose 1-phosphate in the cytoplasm. 5'-methylthioadenosine phosphorylase (EC 2.4.2.28), encoded by MEU1 [YLR017W]. PMID 14506228.
- S-methyl-5-thio-alpha-D-ribose 1-phosphate <-> S-methyl-5-thio-D-ribulose 1-phosphate in the cytoplasm. 5-methylthioribose-1-phosphate isomerase, encoded by MRI1 [YPR118W]. PMID 14506228.
- S-methyl-5-thio-D-ribulose 1-phosphate -> 5-(methylsulfanyl)-2,3-dioxopentyl phosphate + H2O in the cytoplasm. 5-methylthio-5-deoxy-D-ribulose 1-phosphate dehydratase, encoded by MDE1 [YJR024C]. PMID 14506228. MetaNetX ID curated (PR #220)
- 5-(methylsulfanyl)-2,3-dioxopentyl phosphate + 3 H2O -> 4-methylthio-2-oxobutanoate + formate + 6 H+ + phosphate in the cytoplasm. 2,3-diketo-5-methylthio-1-phosphopentane degradation reaction (EC 1.13.11.54, 3.1.3.77), encoded by UTR4 [YEL038W] and ADI1 [YMR009W]. PMID 14506228.
- 4-methylthio-2-oxobutanoate + L-glutamate -> 2-oxoglutarate + L-methionine in the cytoplasm. 2-keto-4-methylthiobutyrate transamination, encoded by BAT1 [YHR208W] or BAT2 [YJR148W] or ARO8 [YGL202W] or ARO9 [YHR137W]. PMID 14506228.
- 2-oxobutanoate + L-glutamate <-> 2-oxoglutarate + 2-aminobutanoate in the cytoplasm. 2-aminobutanoate:2-oxoglutarate aminotransferase (EC 2.6.1.42), no gene assigned. added after the Biolog update (PR #149); 2-aminobutanoate_N Source
- ATP + H2O + L-methionine -> diphosphate + phosphate + S-adenosyl-L-methionine in the cytoplasm. methionine adenosyltransferase (EC 2.5.1.6), encoded by SAM2 [YDR502C] or SAM1 [YLR180W]. PMID 194884.
- L-homocysteine + S-adenosyl-L-methionine -> H+ + L-methionine + S-adenosyl-L-homocysteine in the cytoplasm. homocysteine S-methyltransferase (EC 2.1.1.10), encoded by MHT1 [YLL062C] or SAM4 [YPL273W]. PMID 11013242.
- H2O + N(alpha)-acetyl-L-methionine <-> acetate + L-methionine in the cytoplasm. N-Acyl-Aliphatic-L-Amino Acid Amidohydrolase (EC 3.5.1.14), no gene assigned. added after the Biolog update (PR #149); N(alpha)-acetyl-L-methionine_S Source
- H2O + S-adenosyl-L-homocysteine -> adenosine + L-homocysteine in the cytoplasm. adenosylhomocysteinase (EC 3.3.1.1), encoded by SAH1 [YER043C]. PMID 15556636.
- 5-methyltetrahydropteroyltri-L-glutamic acid + L-homocysteine -> L-methionine + tetrahydropteroyltri-L-glutamic acid in the cytoplasm. 5-methyltetrahydropteroyltriglutamate-homocysteine S-methyltransferase (EC 2.1.1.14), encoded by MET6 [YER091C]. PMID 3542720.
- 5-methyltetrahydrofolate + L-homocysteine -> L-methionine + THF in the cytoplasm. methionine synthase (EC 2.1.1.14), encoded by MET6 [YER091C]. PMID 16083849. model.S(601,584) curated (PR #222)
- hydrogen sulfide + O-succinyl-L-homoserine <-> L-homocysteine + succinate in the cytoplasm. O4-succinyl-L-homoserine:hydrogen sulfide S-(3-amino-3-carboxypropyl)transferase; O-succinyl-L-homoserine succinate-lyase (adding hydrogen sulfide) (EC 2.5.1.-, 2.5.1.48), encoded by STR2 [YJR130C] or HSU1 [YLL058W] or YML082W. added after the Biolog update (PR #149); rhea:27826;L-methionine_N Source
- L-cysteine + O-succinyl-L-homoserine <-> H+ + L-cystathionine + succinate in the cytoplasm. O-succinylhomoserine lyase (L-cysteine) (EC 4.4.1.1), encoded by HSU1 [YLL058W] or YML082W or CYS3 [YAL012W]. PMID 8511969.
- H2O + L-cystathionine -> 2-oxobutanoate + ammonium + L-cysteine in the cytoplasm. cystathionine g-lyase (EC 4.4.1.1), encoded by CYS3 [YAL012W]. PMID 1577698.
- CoA + H+ + N-acetyl-L-cysteine <-> acetyl-CoA + L-cysteine in the cytoplasm. Amino-Acid N-Acetyltransferase, no gene assigned. added after the Biolog update (PR #149); bigg:RE2223M;N-acetyl-L-cysteine_S Source
- acetyl-CoA + L-homoserine -> CoA + O-acetyl-L-homoserine in the cytoplasm. homoserine O-trans-acetylase (EC 2.3.1.31), encoded by MET2 [YNL277W]. PMID 16232856.
- hydrogen sulfide + O-acetyl-L-homoserine -> acetate + L-homocysteine in the cytoplasm. O-acetylhomoserine (thiol)-lyase (EC 2.5.1.47, 2.5.1.49), encoded by MET17 [YLR303W]. PMID 15042590. model.S(601,655) curated (PR #222)
- acetyl-CoA + L-serine -> CoA + O-acetyl-L-serine in the cytoplasm. serine O-acetyltransferase, encoded by ARD1 [YHR013C] and NAT1 [YDL040C] and NAT5 [YOR253W]. PMID 8335636.
- O-acetyl-L-serine + hydrogen sulfide <-> acetate + L-cysteine in the mitochondrion. O3-acetyl-L-serine:hydrogen-sulfide 2-amino-2-carboxyethyltransferase; O3-acetyl-L-serine acetate-lyase (adding hydrogen sulfide) (EC 2.5.1.47), encoded by MCY1 [YGR012W]. added after new annotation (PR #142)
- H2O + O-succinyl-L-homoserine -> 2-oxobutanoate + ammonium + H+ + succinate in the cytoplasm. O-Succinyl-L-homoserine succinate-lyase (deaminating; 2-oxobutanoate-forming) (EC 2.5.1.48), encoded by HSU1 [YLL058W] or YML082W. added after new annotation (PR #142) | rxnDirection curated (PR #227)
- S-sulfanyl-[L-cysteine desulfurase] + [disordered-form [Fe-S] cluster scaffold protein] -> S-sulfanyl-[cysteine desulfurase]-[disordered-form scaffold protein] complex in the mitochondrion. Iron sulfur cluster assembly protein 2, mitochondrial (Iron sulfur cluster scaffold protein 2), encoded by ISU2 [YOR226C] or ISU1 [YPL135W]. added after new annotation (PR #142)
- H2O + 3-sulfino-L-alanine -> H+ + L-alanine + sulphite in the cytoplasm. 3-Sulfino-L-alanine 4-carboxy-lyase (EC 3.13.1.-), no gene assigned. added after the Biolog update (PR #149); rhea:28278;3-sulfino-L-alanine_S Source | model.S(601,3735) curated (PR #222)
- H2O + L-cysteate -> ammonium + H+ + pyruvate + sulphite in the cytoplasm. L-cysteate bisulfite-lyase (deaminating) (EC 4.4.1.25), no gene assigned. added after the Biolog update (PR #149); rhea:13441;L-cysteate_S Source | model.S(601,3772) curated (PR #222)

Genes: UTR4, ADI1, BAT1, BAT2, ARO8, ARO9, MEU1, MET6, MDE1, MRI1, SAH1, CYS3, MHT1, SAM4, MET2, SAM2, SAM1, MET17, HSU1, YML082W, ARD1, NAT1, NAT5, MCY1, ISU2, ISU1, STR2